Lysine biosynthesis in Alcaligenes faecalis
Subsystem of KBase model GCF_000967305.2, a genome-scale metabolic model of Alcaligenes faecalis. It holds 11 reactions and 7 genes.
The model file names no subsystems; reactions are grouped by the subsystem or pathway that their identifiers have in BiGG, VMH, KEGG or MetaCyc, so a group may be only a fragment of its pathway.

1. L-2-Aminoadipate:2-oxoglutarate aminotransferase, EC 2.6.1.39
   2-Oxoglutarate + L-2-Aminoadipate <-> L-Glutamate + 2-Oxoadipate  (cytosol)
   Genes: UZ73_RS11635

2. N6-Acetyl-LL-2,6-diaminoheptanedioate amidohydrolase, EC 3.5.1.47
   H2O + N-acetyl-LL-2,6-diaminopimelate <-> Acetate + LL-2,6-Diaminopimelate  (cytosol)
   Genes: UZ73_RS18510

3. LL-2,6-Diaminoheptanedioate 2-epimerase, EC 5.1.1.7
   LL-2,6-Diaminopimelate <-> meso-2,6-Diaminopimelate  (cytosol)
   Genes: dapF

4. meso-2,6-diaminoheptanedioate:NADP+ oxidoreductase (deaminating), EC 1.4.1.16
   H2O + NADP + meso-2,6-Diaminopimelate <-> NADPH + NH3 + H+ + L-2-Amino-6-oxopimelate  (cytosol)
   Genes: UZ73_RS15015

5. rxn03012, EC 3.5.99.-
   L-2-Amino-6-oxopimelate <-> H2O + H+ + tetrahydrodipicolinate  (cytosol)

6. meso-2,6-diaminoheptanedioate carboxy-lyase (L-lysine-forming), EC 4.1.1.20
   H+ + meso-2,6-Diaminopimelate -> CO2 + L-Lysine  (cytosol)
   Genes: lysA

7. UDP-N-acetylmuramoyl-L-alanyl-D-glutamate:(L)-meso-2,6-diaminoheptanedioate gamma-ligase (ADP-forming), EC 6.3.2.13
   ATP + meso-2,6-Diaminopimelate + UDP-N-acetylmuramoyl-L-alanyl-D-glutamate -> ADP + Phosphate + H+ + UDP-N-acetylmuramoyl-L-alanyl-D-gamma-glutamyl-meso-2-6-diaminopimelate  (cytosol)

8. UDP-N-acetylmuramoyl-L-alanyl-D-glutamyl-meso-2,6-diaminoheptanedioate:D-alanyl-D-alanine ligase(ADP-forming), EC 6.3.2.10, 6.3.2.15
   ATP + Ala-Ala + UDP-N-acetylmuramoyl-L-alanyl-D-gamma-glutamyl-meso-2-6-diaminopimelate -> ADP + Phosphate + H+ + UDP-N-acetylmuramoyl-L-alanyl-D-glutamyl-6-carboxy-L-lysyl-D-alanyl- D-alanine  (cytosol)

9. N-Succinyl-LL-2,6-diaminoheptanedioate amidohydrolase, EC 3.5.1.18
   H2O + N-Succinyl-L-2,6-diaminopimelate <-> Succinate + LL-2,6-Diaminopimelate  (cytosol)
   Genes: dapE

10. Succinyl-CoA:2,3,4,5-tetrahydropyridine-2,6-dicarboxylate N-succinyltransferase, EC 2.3.1.117
   CoA + N-Succinyl-L-2-amino-6-oxopimelate -> H2O + Succinyl-CoA + tetrahydrodipicolinate  (cytosol)
   Genes: dapD

11. 2,3,4,5-Tetrahydrodipicolinate:NADP+ oxidoreductase, EC 1.3.1.26
   NADPH + H+ + Dihydrodipicolinate -> NADP + tetrahydrodipicolinate  (cytosol)